# Cardiolipin Biosynthesis CL(18:4(6Z,9Z,12Z,15Z)/18:0/20:2(11Z,14Z)/16:1(9Z)) (SMP0297627)

Organism: Mus musculus
Category: Metabolite Pathway / Metabolic

## Reactions among these elements
1. Dihydroxyacetone phosphate + NADH => Glycerol 3-phosphate + NAD; catalysed by Glycerol-3-phosphate dehydrogenase [NAD(+)], cytoplasmic (Gpd1)
2. Stearidonoyl-CoA + Glycerol 3-phosphate => Coenzyme A + LysoPA(18:4(6Z,9Z,12Z,15Z)/0:0); catalysed by Glycerol-3-phosphate acyltransferase (Gpam)

## Proteins
Glycerol-3-phosphate dehydrogenase [NAD(+)], cytoplasmic (Gpd1, P13707); Glycerol-3-phosphate dehydrogenase [NAD(+)], cytoplasmic (Gpd1, Q5DTS5); 1-Acyl-sn-glycerol-3-phosphate acyltransferase epsilon (Agpat5, Q9D1E8); 1-acyl-sn-glycerol-3-phosphate acyltransferase epsilon (Agpat5, Q8CGN6); Phosphatidate cytidylyltransferase 2 (Cds2, Q99L43); Phosphatidate cytidylyltransferase 2 (Cds2, Q6NSU1); CDP-diacylglycerol--glycerol-3-phosphate 3-phosphatidyltransferase, mitochondrial (Pgs1, Q8BHF7); CDP-diacylglycerol--glycerol-3-phosphate 3-phosphatidyltransferase, mitochondrial (Pgs1, Q8R4R7); Phosphatidylglycerophosphatase and protein-tyrosine phosphatase 1 (Ptpmt1, Q66GT5); Phosphatidylglycerophosphatase and protein-tyrosine phosphatase 1 (Ptpmt1, Q9D622); Glycerol-3-phosphate acyltransferase; Cardiolipin synthase

## Genes in the diagram
Gpam, Crls1

## Metabolites
Coenzyme A; Cytidine monophosphate; Cytidine triphosphate; Dihydroxyacetone phosphate; Glycerol 3-phosphate; Hydrogen Ion; LysoPA(18:4(6Z,9Z,12Z,15Z)/0:0); NAD; NADH; PA(18:4(6Z,9Z,12Z,15Z)/18:0); PG(16:0/16:0); Phosphate; Pyrophosphate; Stearidonoyl-CoA; Stearoyl-CoA; Water

## Summary
Cardiolipin (CL) is an important component of the inner mitochondrial membrane where it constitutes about 20% of the total lipid composition. It is essential for the optimal function of numerous enzymes that are involved in mitochondrial energy metabolism (Wikipedia). Cardiolipin biosynthesis occurs mainly in the mitochondria, but there also exists an alternative synthesis route for CDP-diacylglycerol that takes place in the endoplasmic reticulum. This second route may supplement this pathway. All membrane-localized enzymes are coloured dark green in the image. First, dihydroxyacetone phosphate (or glycerone phosphate) from glycolysis is used by the cytosolic enzyme glycerol-3-phosphate dehydrogenase [NAD(+)] to synthesize sn-glycerol 3-phosphate. Second, the mitochondrial outer membrane enzyme glycerol-3-phosphate acyltransferase esterifies an acyl-group to the sn-1 position of sn-glycerol 3-phosphate to form 1-acyl-sn-glycerol 3-phosphate (lysophosphatidic acid or LPA). Third, the enzyme 1-acyl-sn-glycerol-3-phosphate acyltransferase converts LPA into phosphatidic acid (PA or 1,2-diacyl-sn-glycerol 3-phosphate) by esterifying an acyl-group to the sn-2 position of the glycerol backbone. PA is then transferred to the inner mitochondrial membrane to continue cardiolipin synthesis. Fourth, magnesium-dependent phosphatidate cytidylyltransferase catalyzes the conversion of PA into CDP-diacylglycerol. Fifth, CDP-diacylglycerol--glycerol-3-phosphate 3-phosphatidyltransferase synthesizes phosphatidylglycerophosphate (PGP). Sixth, phosphatidylglycerophosphatase and protein-tyrosine phosphatase dephosphorylates PGP to form phosphatidylglycerol (PG). Last, cardiolipin synthase catalyzes the synthesis of cardiolipin by transferring a phosphatidyl group from a second CDP-diacylglycerol to PG. It requires a divalent metal cation cofactor.

## References
PMID 3027100, PMID 3755721, PMID 3015943, PMID 1721057, PMID 16682971, PMID 16141072